Path2Models BMID000000141030: Glycolysis / Gluconeogenesis
Organism: Mycoplasma gallisepticum (strain R(low / passage 15 / clone 2))
27 reactions and 18 genes.
The model assigns no subsystems; reactions are grouped by the KEGG pathway of their KEGG reaction, so a group may be only a fragment of its pathway. Arrows are two-way because the pipeline did not curate directions.

reaction | equation | compartment | EC | gene rule | PMID
D-fructose-1,6-bisphosphate D-glyceraldehyde-3-phosphate-lyase (glycerone-phosphate-forming) | D-fructofuranose 1,6-bisphosphate(4-) <=> D-glyceraldehyde 3-phosphate + glycerone phosphate | intracellular | 4.1.2.13 | MGA_0498 | -
D-glyceraldehyde-3-phosphate:NAD+ oxidoreductase (phosphorylating) | H(+) + NADH(2-) + 3-phosphonato-D-glyceroyl phosphate(4-) <=> D-glyceraldehyde 3-phosphate + NAD(+) + phosphate | intracellular | 1.2.1.12, 1.2.1.13, 1.2.1.59 | MGA_0330 or MGA_1186 | -
D-glyceraldehyde-3-phosphate aldose-ketose-isomerase | glycerone phosphate <=> D-glyceraldehyde 3-phosphate | intracellular | 5.3.1.1 | MGA_0357 | -
D-glyceraldehyde 3-phosphate:NADP+ oxidoreductase | H2O + NADP(+) + D-glyceraldehyde 3-phosphate <=> 2 H(+) + 3-phospho-D-glycerate + NADPH | intracellular | 1.2.1.9 | MGA_0860 | -
2-Phospho-D-glycerate 2,3-phosphomutase | 3-phospho-D-glycerate <=> 2-phospho-D-glycerate | intracellular | 5.4.2.1, 5.4.2.4 | MGA_0356 | -
2-phospho-D-glycerate hydro-lyase (phosphoenolpyruvate-forming) | H2O + phosphoenolpyruvate <=> 2-phospho-D-glycerate | intracellular | 4.2.1.11 | MGA_0209 | -
ATP:3-phospho-D-glycerate 1-phosphotransferase | 3-phosphonato-D-glyceroyl phosphate(4-) + ADP <=> 3-phospho-D-glycerate + ATP | intracellular | 2.7.2.3 | MGA_1187 | -
D-glyceraldehyde-3-phosphate:ferredoxin oxidoreductase | 2 H(+) + 3-phospho-D-glycerate + 2 reduced ferredoxin <=> 2 oxidized ferredoxin + H2O + D-glyceraldehyde 3-phosphate | intracellular | 1.2.7.5, 1.2.7.6 | MGA_0860 | -
D-glyceraldehyde-3-phosphate:NADP+ oxidoreductase (phosphorylating) | H(+) + 3-phosphonato-D-glyceroyl phosphate(4-) + NADPH <=> NADP(+) + D-glyceraldehyde 3-phosphate + phosphate | intracellular | 1.2.1.13, 1.2.1.59 | MGA_0330 or MGA_1186 | -
Acetaldehyde:NADP+ oxidoreductase | H2O + NADP(+) + acetaldehyde <=> 2 H(+) + acetate + NADPH | intracellular | 1.2.1.3, 1.2.1.4, 1.2.1.5 | MGA_0590 | -
Acetaldehyde:NAD+ oxidoreductase | H2O + acetaldehyde + NAD(+) <=> 2 H(+) + NADH(2-) + acetate | intracellular | 1.17.1.4, 1.2.1.18, 1.2.1.19, 1.2.1.21, 1.2.1.22, 1.2.1.24, 1.2.1.28, 1.2.1.3, 1.2.1.31, 1.2.1.32, 1.2.1.36, 1.2.1.39, 1.2.1.41, 1.2.1.46, 1.2.1.47, 1.2.1.48, 1.2.1.5, 1.2.1.69, 1.2.1.8, 1.5.1.12 | MGA_0590 | -
(S)-Lactate:NAD+ oxidoreductase | H(+) + NADH(2-) + pyruvate <=> (S)-lactate + NAD(+) | intracellular | 1.1.1.27 | MGA_0746 | -
enzyme N6-(dihydrolipoyl)lysine:NAD+ oxidoreductase | H(+) + NADH(2-) + Enzyme N6-(lipoyl)lysine <=> dihydrolipoylprotein + NAD(+) | intracellular | 1.8.1.4 | MGA_0161 or MGA_0162 or MGA_0164 or MGA_0165 | -
acetyl-CoA:enzyme N6-(dihydrolipoyl)lysine S-acetyltransferase | dihydrolipoylprotein + acetyl-CoA(4-) <=> CoA + [Dihydrolipoyllysine-residue acetyltransferase] S-acetyldihydrolipoyllysine | intracellular | 2.3.1.12 | MGA_0162 or MGA_0161 or MGA_0164 or MGA_0165 | -
R03270 | H(+) + [Dihydrolipoyllysine-residue acetyltransferase] S-acetyldihydrolipoyllysine + Thiamine diphosphate <=> 2-Hydroxyethyl-ThPP + Enzyme N6-(lipoyl)lysine | intracellular | 1.2.4.1 | MGA_0164 or MGA_0165 or MGA_0161 or MGA_0162 | -
pyruvate:thiamin diphosphate acetaldehydetransferase (decarboxylating) | H(+) + H(+) + pyruvate + Thiamine diphosphate <=> CO(2) + 2-Hydroxyethyl-ThPP | intracellular | 1.2.4.1, 2.2.1.6, 4.1.1.1 | MGA_0164 or MGA_0165 or MGA_0161 or MGA_0162 | -
pyruvate:ferredoxin 2-oxidoreductase (CoA-acetylating) | H(+) + CO(2) + reduced ferredoxin + acetyl-CoA(4-) <=> CoA + oxidized ferredoxin + pyruvate | intracellular | 1.2.7.-, 1.2.7.1 | MGA_0161 or MGA_0162 or MGA_0164 or MGA_0165 | -
ATP:pyruvate 2-O-phosphotransferase | pyruvate + ATP <=> H(+) + ADP + phosphoenolpyruvate | intracellular | 2.7.1.40 | MGA_0156 | -
ATP:D-fructose-6-phosphate 1-phosphotransferase | H(+) + D-fructofuranose 1,6-bisphosphate(4-) + ADP <=> ATP + beta-D-fructofuranose 6-phosphate(2-) | intracellular | 2.7.1.11 | MGA_0157 | -
alpha-D-Glucose 6-phosphate ketol-isomerase | beta-D-fructofuranose 6-phosphate(2-) <=> alpha-D-glucose 6-phosphate(2-) | intracellular | 5.3.1.9 | MGA_0457 | -
Protein-N(pai)-phosphohistidine:sugar N(pai)-phosphotransferase | 2 H(+) + alpha-D-glucose 6-phosphate(2-) + Protein histidine <=> D-glucopyranose + Protein N(pi)-phospho-L-histidine | intracellular | 2.7.1.69 | MGA_0855 | -
Protein-N(pai)-phosphohistidine:sugar N(pai)-phosphotransferase | 2 H(+) + arbutin 6-phosphate + Protein histidine <=> hydroquinone O-beta-D-glucopyranoside + Protein N(pi)-phospho-L-histidine | intracellular | 2.7.1.69 | MGA_0855 | -
Protein-N(pai)-phosphohistidine:sugar N(pai)-phosphotransferase | 2 H(+) + salicin-6-phosphate + Protein histidine <=> salicin + Protein N(pi)-phospho-L-histidine | intracellular | 2.7.1.69 | MGA_0855 | -
alpha-D-Glucose 6-phosphate ketol-isomerase | alpha-D-glucose 6-phosphate(2-) <=> beta-D-glucose 6-phosphate(2-) | intracellular | 5.1.3.15, 5.3.1.9 | MGA_0457 | -
D-glucose-6-phosphate aldose-ketose-isomerase | beta-D-fructofuranose 6-phosphate(2-) <=> beta-D-glucose 6-phosphate(2-) | intracellular | 5.3.1.9 | MGA_0457 | -
D-Fructose-1,6-bisphosphate 1-phosphohydrolase | H2O + D-fructofuranose 1,6-bisphosphate(4-) <=> beta-D-fructofuranose 6-phosphate(2-) + phosphate | intracellular | 3.1.3.11 | MGA_0157 | -
ADP:D-fructose-6-phosphate 1-phosphotransferase | H(+) + AMP + D-fructofuranose 1,6-bisphosphate(4-) <=> ADP + beta-D-fructofuranose 6-phosphate(2-) | intracellular | 2.7.1.146 | MGA_0157 | -